Alanine and Aspartate Metabolism in Escherichia coli str. K-12 substr. MG1655
Subsystem of m9-EX_glcr_e:10.0-EX_leu__L_e:10.0Context_Model (extrevaro/e-merlin), a genome-scale metabolic model of Escherichia coli str. K-12 substr. MG1655. It holds 7 reactions and 9 genes.
The model file names no subsystems; reactions are grouped by the subsystem or pathway that their identifiers have in BiGG, VMH, KEGG or MetaCyc, so a group may be only a fragment of its pathway.

1. Alanine racemase, EC 5.1.1.1
   L-Alanine <=> D-Alanine  (cytosol)
   Genes: dadX or alr

2. D-Amino acid dehydrogenase, EC 1.4.99.1
   D-Alanine + FAD + H2O => FADH2 + Ammonium + Pyruvate  (cytosol)
   Genes: dadA

3. L-alanine transaminase, EC 2.6.1.2
   2-Oxoglutarate + L-Alanine <=> L-Glutamate + Pyruvate  (cytosol)
   Genes: alaA or alaC

4. Aspartate transaminase, EC 2.6.1.1
   2-Oxoglutarate + L-Aspartate <=> L-Glutamate + Oxaloacetate  (cytosol)
   Genes: aspC

5. Asparagine synthase (glutamine-hydrolysing), EC 6.3.5.4
   L-Aspartate + ATP C10H12N5O13P3 + L-Glutamine + H2O => AMP C10H12N5O7P + L-Asparagine + L-Glutamate + H+ + Diphosphate  (cytosol)
   Genes: asnB

6. Asparagine synthetase, EC 6.3.1.1, 6.3.5.4
   L-Aspartate + ATP C10H12N5O13P3 + Ammonium => AMP C10H12N5O7P + L-Asparagine + H+ + Diphosphate  (cytosol)
   Genes: asnA

7. L-aspartase, EC 4.3.1.1
   L-Aspartate => Fumarate + Ammonium  (cytosol)
   Genes: aspA

Genes: dadX, alr, alaA, alaC, asnB, asnA, aspA, aspC, dadA